Organism: Rattus norvegicus
Category: Metabolic

## Description
A triglyceride (TG, triacylglycerol, TAG, or triacylglyceride) is an ester derived from glycerol and three fatty acids. Triglycerides are the main constituents of body fat in humans and other animals, as well as vegetable fat. They are also present in the blood to enable the bidirectional transference of adipose fat and blood glucose from the liver, and are a major component of human skin oils (Wikipedia). De novo biosynthesis of triglycerides is also known as the phosphatidic acid pathway, and it is mainly associated with the liver and adipose tissue. All membrane-localized enzymes are coloured dark green in the image. First, dihydroxyacetone phosphate (or glycerone phosphate) from glycolysis is used by the cytosolic enzyme glycerol-3-phosphate dehydrogenase [NAD(+)] to synthesize sn-glycerol 3-phosphate. Second, the mitochondrial outer membrane enzyme glycerol-3-phosphate acyltransferase esterifies an acyl-group to the sn-1 position of sn-glycerol 3-phosphate to form 1-acyl-sn-glycerol 3-phosphate (lysophosphatidic acid or LPA). The next three steps are localized to the endoplasmic reticulum membrane. The enzyme 1-acyl-sn-glycerol-3-phosphate acyltransferase converts LPA into phosphatidic acid (1,2-diacyl-sn-glycerol 3-phosphate) by esterifying an acyl-group to the sn-2 position of the glycerol backbone. Next, magnesium-dependent phosphatidate phosphatase catalyzes the conversion of phosphatidic acid into diacylglycerol. Last, the enzyme diacylglycerol O-acyltransferase synthesizes triacylglycerol from diacylglycerol and a fatty acyl-CoA.

## Proteins
Glycerol-3-phosphate dehydrogenase [NAD(+)] (Gpd1l, D3ZAP9); Glycerol-3-phosphate acyltransferase 2, mitochondrial (Gpat2, D3ZI76); 1-acylglycerol-3-phosphate O-acyltransferase 1; Lipin 2; Diacylglycerol O-acyltransferase 1 (Dgat1, Q9ERM3)

## Metabolites
Coenzyme A; DG(16:1(9Z)/18:4(6Z,9Z,12Z,15Z)/0:0); Dihydroxyacetone phosphate; Erucoyl-CoA; Glycerol 3-phosphate; Hydrogen Ion; LPA(16:1(9Z)/0:0); NAD; NADH; PA(16:1(9Z)/18:4(6Z,9Z,12Z,15Z)); Palmitoleyl-CoA; Phosphate; Stearidonoyl-CoA; TG(16:1(9Z)/18:4(6Z,9Z,12Z,15Z)/22:1(13Z)); Water

## Reactions
1. NADH + Dihydroxyacetone phosphate + Hydrogen Ion => NAD + Glycerol 3-phosphate; catalysed by Glycerol-3-phosphate dehydrogenase [NAD(+)], cytoplasmic (Gpd1l)
2. Palmitoleyl-CoA + Glycerol 3-phosphate => Coenzyme A + LPA(16:1(9Z)/0:0); catalysed by Glycerol-3-phosphate acyltransferase 2, mitochondrial (Gpat2)
3. Transport: LPA(16:1(9Z)/0:0) [Mitochondrial Outer Membrane] => LPA(16:1(9Z)/0:0) [Endoplasmic Reticulum Membrane]
4. LPA(16:1(9Z)/0:0) + Stearidonoyl-CoA => Coenzyme A + PA(16:1(9Z)/18:4(6Z,9Z,12Z,15Z)); catalysed by 1-acylglycerol-3-phosphate O-acyltransferase 1
5. PA(16:1(9Z)/18:4(6Z,9Z,12Z,15Z)) + Water => DG(16:1(9Z)/18:4(6Z,9Z,12Z,15Z)/0:0) + Phosphate; catalysed by Lipin 2
6. DG(16:1(9Z)/18:4(6Z,9Z,12Z,15Z)/0:0) + Erucoyl-CoA => Coenzyme A + TG(16:1(9Z)/18:4(6Z,9Z,12Z,15Z)/22:1(13Z)); catalysed by Diacylglycerol O-acyltransferase (Dgat1)

## Linked pathways
Glycolysis via Dihydroxyacetone phosphate

Pathway: De Novo Triacylglycerol Biosynthesis TG(16:1(9Z)/18:4(6Z,9Z,12Z,15Z)/22:1(13Z)) (SMP0089649, PW090669)